Purine and Pyrimidine Biosynthesis in Escherichia coli str. K-12 substr. MG1655
Subsystem of reducedModel-iJO-EX_glc(e)-anaerobic (zakandrewking/optSwap), a genome-scale metabolic model of Escherichia coli str. K-12 substr. MG1655. It holds 24 reactions and 22 genes.

- L-Aspartate + Carbamoyl phosphate => N-Carbamoyl-L-aspartate + H+ + Phosphate in the cytosol. aspartate carbamoyltransferase (EC 2.1.3.2), encoded by (pyrI [b4244] and pyrB [b4245]) or pyrB [b4245].
- N-Carbamoyl-L-aspartate + H+ => (S)-Dihydroorotate + H2O in the cytosol. dihydroorotase (EC 3.5.2.3), encoded by pyrC [b1062].
- (S)-Dihydroorotate + Menaquinone 8 => Menaquinol 8 + Orotate in the cytosol. dihydroorotic acid (menaquinone-8), encoded by pyrD [b0945].
- Orotate + 5-Phospho-alpha-D-ribose 1-diphosphate => Orotidine 5'-phosphate + Diphosphate in the cytosol. orotate phosphoribosyltransferase (EC 2.4.2.10), encoded by pyrE [b3642].
- H+ + Orotidine 5'-phosphate => CO2 + UMP in the cytosol. orotidine-5'-phosphate decarboxylase (EC 4.1.1.23), encoded by pyrF [b1281].
- (S)-Dihydroorotate + Fumarate => Orotate + Succinate in the cytosol. Fumarate dependent DHORD (EC 1.3.98.1), no gene assigned.
- ATP + L-Glutamine + H2O + UTP => ADP + CTP + L-Glutamate + 2 H+ + Phosphate in the cytosol. CTP synthase (glutamine) (EC 6.3.4.2), encoded by pyrG [b2780].
- L-Glutamine + H2O + 5-Phospho-alpha-D-ribose 1-diphosphate => L-Glutamate + Diphosphate + 5-Phospho-beta-D-ribosylamine in the cytosol. glutamine phosphoribosyldiphosphate amidotransferase (EC 2.4.2.14), encoded by purF [b2312].
- ATP + Glycine + 5-Phospho-beta-D-ribosylamine => ADP + N1-(5-Phospho-D-ribosyl)glycinamide + H+ + Phosphate in the cytosol. phosphoribosylglycinamide synthase (EC 6.3.4.13), encoded by purD [b4005].
- 10-Formyltetrahydrofolate + N1-(5-Phospho-D-ribosyl)glycinamide <=> N2-Formyl-N1-(5-phospho-D-ribosyl)glycinamide + H+ + 5,6,7,8-Tetrahydrofolate in the cytosol. phosphoribosylglycinamide formyltransferase (EC 2.1.2.2), encoded by purN [b2500].
- ATP + N2-Formyl-N1-(5-phospho-D-ribosyl)glycinamide + L-Glutamine + H2O => ADP + 2-(Formamido)-N1-(5-phospho-D-ribosyl)acetamidine + L-Glutamate + H+ + Phosphate in the cytosol. phosphoribosylformylglycinamidine synthase (EC 6.3.5.3), encoded by purL [b2557].
- ATP + 2-(Formamido)-N1-(5-phospho-D-ribosyl)acetamidine => ADP + 5-amino-1-(5-phospho-D-ribosyl)imidazole + 2 H+ + Phosphate in the cytosol. phosphoribosylaminoimidazole synthase (EC 6.3.3.1), encoded by purM [b2499].
- 5-amino-1-(5-phospho-D-ribosyl)imidazole + ATP + Bicarbonate => 5-phosphoribosyl-5-carboxyaminoimidazole + ADP + H+ + Phosphate in the cytosol. phosphoribosylaminoimidazole carboxylase (EC 6.3.4.18), encoded by purK [b0522].
- 5-phosphoribosyl-5-carboxyaminoimidazole => 5-amino-1-(5-phospho-D-ribosyl)imidazole-4-carboxylate in the cytosol. phosphoribosylaminoimidazole carboxylase (mutase rxn) (EC 5.4.99.18), encoded by purE [b0523].
- 5-amino-1-(5-phospho-D-ribosyl)imidazole-4-carboxylate + L-Aspartate + ATP => (S)-2-[5-Amino-1-(5-phospho-D-ribosyl)imidazole-4-carboxamido]succinate + ADP + H+ + Phosphate in the cytosol. phosphoribosylaminoimidazolesuccinocarboxamide synthase (EC 6.3.2.6), encoded by purC [b2476].
- (S)-2-[5-Amino-1-(5-phospho-D-ribosyl)imidazole-4-carboxamido]succinate => 5-Amino-1-(5-Phospho-D-ribosyl)imidazole-4-carboxamide + Fumarate in the cytosol. adenylosuccinate lyase (EC 4.3.2.2), encoded by purB [b1131].
- 10-Formyltetrahydrofolate + 5-Amino-1-(5-Phospho-D-ribosyl)imidazole-4-carboxamide => 5-Formamido-1-(5-phospho-D-ribosyl)imidazole-4-carboxamide + 5,6,7,8-Tetrahydrofolate in the cytosol. phosphoribosylaminoimidazolecarboxamide formyltransferase (EC 2.1.2.3), encoded by purH [b4006].
- 5-Formamido-1-(5-phospho-D-ribosyl)imidazole-4-carboxamide => H2O + IMP in the cytosol. IMP cyclohydrolase (EC 2.1.2.3, 3.5.4.10), encoded by purH [b4006].
- L-Aspartate + GTP + IMP => N6-(1,2-Dicarboxyethyl)-AMP + GDP + 2 H+ + Phosphate in the cytosol. adenylosuccinate synthase (EC 6.3.4.4), encoded by purA [b4177].
- N6-(1,2-Dicarboxyethyl)-AMP => AMP + Fumarate in the cytosol. adenylsuccinate lyase (EC 4.3.2.2), encoded by purB [b1131].
- H2O + IMP + Nicotinamide adenine dinucleotide => H+ + Nicotinamide adenine dinucleotide - reduced + Xanthosine 5'-phosphate in the cytosol. IMP dehydrogenase (EC 1.1.1.205), encoded by guaB [b2508].
- ATP + L-Glutamine + H2O + Xanthosine 5'-phosphate => AMP + L-Glutamate + GMP + 2 H+ + Diphosphate in the cytosol. GMP synthase (EC 6.3.5.2), encoded by guaA [b2507].
- GMP + 2 H+ + Nicotinamide adenine dinucleotide phosphate - reduced => IMP + Nicotinamide adenine dinucleotide phosphate + Ammonium in the cytosol. GMP reductase (EC 1.7.1.7), encoded by guaC [b0104].
- ATP + Formate + N1-(5-Phospho-D-ribosyl)glycinamide => ADP + N2-Formyl-N1-(5-phospho-D-ribosyl)glycinamide + H+ + Phosphate in the cytosol. GAR transformylase-T (EC 2.1.2, 2.1.2.-), encoded by purT [b1849].

Genes: purB, purA, purH, purK, purE, pyrI, pyrB, pyrG, pyrD, pyrC, purN, purT, purF, guaC, guaA, guaB, pyrF, pyrE, purD, purM, purC, purL